Brassinosteroid biosynthesis in Pseudomonas mendocina (strain ymp)
Subsystem of Path2Models BMID000000140795, a genome-scale metabolic model of Pseudomonas mendocina (strain ymp). It holds 1 reaction and 1 gene.
The model assigns no subsystems; reactions are grouped by the KEGG pathway of their KEGG reaction, so a group may be only a fragment of its pathway. Arrows are two-way because the pipeline did not curate directions.

1. 3-beta-hydroxysteroid dehydrogenase, EC 1.1.1.-, 1.1.1.145
   H(+) + NADH(2-) + campest-4-en-3-one ⇌ campest-4-en-3beta-ol + NAD(+)  (intracellular)
   Genes: MetaCyc_GHR6_813_MONOMER